One subsystem of AGORA2 Clostridium hathewayi WAL 18680, a genome-scale metabolic model of Clostridium hathewayi WAL 18680, version 2.01: 19 reactions and 4 genes.

reaction | equation | compartment | EC | gene rule | PMID
alpha-amino acid:NAD+ oxidoreductase (deaminating) | alpha-Amino acid + H2O + NAD+ ⇌ 2-Oxocarboxylate + NADH + Ammonium | cytosol | - | WP_006780661.1 | -
Hydrolysis of L-alanyl-L-aspartate | L-alanyl-L-aspartate + H2O ⇌ L-alanine + L-aspartate | cytosol | 3.4.11.23 | HMPREF9473_RS06665 or WP_006779309.1 or HMPREF9473_RS20965 | -
Hydrolysis of L-alanyl-L-glutamine | L-alanyl-L-glutamine + H2O ⇌ L-alanine + L-glutamine | cytosol | 3.4.11.23 | WP_006779309.1 or HMPREF9473_RS20965 or HMPREF9473_RS06665 | -
Hydrolysis of L-alanyl-L-glutamate | L-alanyl-L-glutamate + H2O ⇌ L-alanine + L-glutamate | cytosol | 3.4.11.23 | HMPREF9473_RS06665 or HMPREF9473_RS20965 or WP_006779309.1 | -
Hydrolysis of L-alanylglycine | L-alanylglycine + H2O ⇌ L-alanine + Glycine | cytosol | 3.4.11.23 | HMPREF9473_RS06665 or HMPREF9473_RS20965 or WP_006779309.1 | -
Hydrolysis of L-alanyl-L-histidine | L-alanyl-L-histidine + H2O ⇌ L-alanine + L-histidine | cytosol | 3.4.11.23 | HMPREF9473_RS20965 or WP_006779309.1 or HMPREF9473_RS06665 | -
Hydrolysis of L-alanyl-L-leucine | L-alanyl-L-leucine + H2O ⇌ L-alanine + L-leucine | cytosol | 3.4.11.23 | HMPREF9473_RS06665 or WP_006779309.1 or HMPREF9473_RS20965 | -
Hydrolysis of L-alanyl-L-threonine | L-alanyl-L-threonine + H2O ⇌ L-alanine + L-threonine | cytosol | 3.4.11.23 | WP_006779309.1 or HMPREF9473_RS20965 or HMPREF9473_RS06665 | -
Hydrolysis of L-methionyl-L-alanine | H2O + L-methionyl-L-alanine ⇌ L-alanine + L-methionine | cytosol | 3.4.11.23 | HMPREF9473_RS20965 or WP_006779309.1 or HMPREF9473_RS06665 | -
Hydrolysis of Glycyl-L-methionine | Glycyl-L-methionine + H2O ⇌ Glycine + L-methionine | cytosol | 3.4.11.23 | HMPREF9473_RS06665 or WP_006779309.1 or HMPREF9473_RS20965 | -
Hydrolysis of Glycyl-L-asparagine | Glycyl-L-asparagine + H2O ⇌ L-asparagine + Glycine | cytosol | 3.4.11.23 | HMPREF9473_RS20965 or WP_006779309.1 or HMPREF9473_RS06665 | -
Hydrolysis of Glycyl-L-aspartate | Glycyl-L-aspartate + H2O ⇌ L-aspartate + Glycine | cytosol | 3.4.11.23 | HMPREF9473_RS06665 or HMPREF9473_RS20965 or WP_006779309.1 | -
Hydrolysis of Glycyl-L-glutamine | Glycyl-L-glutamine + H2O ⇌ L-glutamine + Glycine | cytosol | 3.4.11.23 | HMPREF9473_RS06665 or WP_006779309.1 or HMPREF9473_RS20965 | -
Hydrolysis of Glycyl-L-glutamate | Glycyl-L-glutamate + H2O ⇌ L-glutamate + Glycine | cytosol | 3.4.11.23 | WP_006779309.1 or HMPREF9473_RS20965 or HMPREF9473_RS06665 | -
Hydrolysis of Glycylleucine | Glycylleucine + H2O ⇌ Glycine + L-leucine | cytosol | 3.4.11.2 | HMPREF9473_RS06665 or WP_006779309.1 or HMPREF9473_RS20965 | -
Hydrolysis of Glycylphenylalanine | Glycylphenylalanine + H2O ⇌ Glycine + L-phenylalanine | cytosol | 3.4.11.2 | WP_006779309.1 or HMPREF9473_RS20965 or HMPREF9473_RS06665 | -
Hydrolysis of Prolylglycine | Glycylproline + H2O ⇌ Glycine + L-proline | cytosol | 3.4.13.18 | WP_006779309.1 or HMPREF9473_RS20965 or HMPREF9473_RS06665 | -
Hydrolysis of Glycyl-L-tyrosine | Glycyl-L-tyrosine + H2O ⇌ Glycine + L-tyrosine | cytosol | 3.4.11.23 | HMPREF9473_RS06665 or HMPREF9473_RS20965 or WP_006779309.1 | -
Gly-Cys aminopeptidase | Gly-Cys + H2O → L-cysteine + Glycine | cytosol | - | HMPREF9473_RS06665 or HMPREF9473_RS20965 or WP_006779309.1 | -

Subsystem: Peptide metabolism